One subsystem of AGORA2 Escherichia coli KTE85, a genome-scale metabolic model of Escherichia coli KTE85, version 2.01: 23 reactions and 22 genes.

- 2 ATP + L-glutamine + H2O + Bicarbonate -> 2 ADP + Carbamoyl phosphate + L-glutamate + 2 H+ + phosphate in the cytosol. Carbamoyl-Phosphate Synthase (Glutamine-Hydrolysing) (EC 6.3.5.5), encoded by 1169364.3.4925_4.peg or 1169364.3.4926_1.peg. Rhea 18636; KEGG R00575; MetaNetX MNXR96485.
- L-aspartate + Carbamoyl phosphate -> N-Carbamoyl-L-aspartate + H+ + phosphate in the cytosol. aspartate carbamoyltransferase (EC 2.1.3.2), encoded by 1169364.3.4671_5.peg. Rhea 20016; KEGG R01397; MetaNetX MNXR96080.
- (S)-dihydroorotate + H2O <-> N-Carbamoyl-L-aspartate + H+ in the cytosol. Dihydroorotase (EC 3.5.2.3), encoded by 1169364.3.1070_6.peg. Rhea 24299; KEGG R01993; MetaNetX MNXR97428.
- ATP + L-glutamine + H2O + UTP -> ADP + CTP + L-glutamate + 2 H+ + phosphate in the cytosol. CTP Synthase (Glutamine) (EC 6.3.4.2), encoded by 1169364.3.2934_19.peg. Rhea 26429; KEGG R00573; MetaNetX MNXR96945.
- (S)-dihydroorotate + Ubiquinone-8 -> Orotate + Ubiquinol-8 in the cytosol. dihydoorotic acid dehydrogenase (quinone8) (EC 1.3.5.2), encoded by 1169364.3.957_7.peg. MetaNetX MNXR68704.
- Orotate + 5-Phospho-alpha-D-ribose 1-diphosphate -> Orotidine 5-phosphate + Diphosphate in the cytosol. Orotidine-5-phosphate pyrophosphate phosphoribosyltransferase (EC 2.4.2.10), encoded by 1169364.3.3907_13.peg. MetaNetX MNXR69599.
- H+ + Orotidine 5-phosphate -> CO2 + UMP in the cytosol. Orotidine-5-Phosphate Decarboxylase (EC 4.1.1.23), encoded by 1169364.3.1292_14.peg. Rhea 11599; KEGG R00965; MetaNetX MNXR102190.
- (S)-dihydroorotate + Menaquinone 8 -> Menaquinol 8 + Orotate in the cytosol. dihydroorotic acid (menaquinone-8) (EC 1.3.5.2), encoded by 1169364.3.957_7.peg. MetaNetX MNXR26702.
- ATP + Uridine -> ADP + H+ + UMP in the cytosol. Uridine Kinase (ATP:Uridine) (EC 2.7.1.213, 2.7.1.48), encoded by WGO_RS12925 or WP_001538935.1 or (WP_000808354.1 or WGO_RS08600). KEGG R00964; MetaNetX MNXR105162.
- Cytidine + dCTP -> CMP + dCDP + H+ in the cytosol. cytidine kinase (dCTP:Cytidine) (EC 2.7.1.48), encoded by WGO_RS12925 or (WGO_RS08600 or WP_000808354.1). MetaNetX MNXR73903.
- Cytidine + dUTP -> CMP + dUDP + H+ in the cytosol. cytidine kinase (dUTP:Cytidine) (EC 2.7.1.48), encoded by WGO_RS12925 or (WGO_RS08600 or WP_000808354.1). MetaNetX MNXR73904.
- Cytidine + dATP -> CMP + dADP + H+ in the cytosol. cytidine kinase (dATP:Cytidine) (EC 2.7.1.48), encoded by WGO_RS12925 or (WGO_RS08600 or WP_000808354.1). MetaNetX MNXR59265.
- Cytidine + dGTP -> CMP + dGDP + H+ in the cytosol. cytidine kinase (dGTP:Cytidine) (EC 2.7.1.48), encoded by WGO_RS12925 or (WP_000808354.1 or WGO_RS08600). MetaNetX MNXR73843.
- Cytidine + dTTP -> CMP + dTDP + H+ in the cytosol. cytidine kinase (dTTP:Cytidine) (EC 2.7.1.48), encoded by WGO_RS12925 or (WGO_RS08600 or WP_000808354.1). MetaNetX MNXR73844.
- GTP + Uridine -> GDP + H+ + UMP in the cytosol. uridine kinase (GTP:Uridine) (EC 2.7.1.48), encoded by WGO_RS12925 or WP_001538935.1 or (WP_000808354.1 or WGO_RS08600). KEGG R00968; MetaNetX MNXR105163.
- ITP(3-) + Uridine -> H+ + IDP(3-) + UMP in the cytosol. uridine kinase (ITP:Uridine) (EC 2.7.1.48), encoded by WGO_RS12925 or WP_001538935.1 or (WGO_RS08600 or WP_000808354.1). KEGG R00970; MetaNetX MNXR105164.
- Uridine + UTP -> H+ + UDP + UMP in the cytosol. uridine kinase (UTP:Uridine) (EC 2.7.1.48), encoded by WGO_RS12925 or (WP_000808354.1 or WGO_RS08600). MetaNetX MNXR73712.
- dCTP + Uridine -> dCDP + H+ + UMP in the cytosol. uridine kinase (dCTP:Uridine) (EC 2.7.1.48), encoded by WGO_RS12925 or (WP_000808354.1 or WGO_RS08600). MetaNetX MNXR73895.
- dUTP + Uridine -> dUDP + H+ + UMP in the cytosol. uridine kinase (dUTP:Uridine) (EC 2.7.1.48), encoded by WGO_RS12925 or (WGO_RS08600 or WP_000808354.1). MetaNetX MNXR73896.
- dATP + Uridine -> dADP + H+ + UMP in the cytosol. uridine kinase (dATP:Uridine) (EC 2.7.1.48), encoded by WGO_RS12925 or (WGO_RS08600 or WP_000808354.1). MetaNetX MNXR59266.
- dGTP + Uridine -> dGDP + H+ + UMP in the cytosol. uridine kinase (dGTP:Uridine) (EC 2.7.1.48), encoded by WGO_RS12925 or (WGO_RS08600 or WP_000808354.1). MetaNetX MNXR73814.
- dTTP + Uridine -> dTDP + H+ + UMP in the cytosol. uridine kinase (dTTP:Uridine) (EC 2.7.1.48), encoded by WGO_RS12925 or (WP_000808354.1 or WGO_RS08600). MetaNetX MNXR73845.
- alpha-D-Ribose 5-phosphate + uracil <-> H2O + Pseudouridine 5-phosphate in the cytosol. yUMP synthetase (EC 4.2.1.70), encoded by (WGO_RS11690 and WGO_RS06560) or (WGO_RS12375 and WGO_RS24325 and (WP_000846326.1 or WGO_RS18810) and WGO_RS18550 and (WP_000079112.1 or WGO_RS09475) and WGO_RS17960). MetaNetX MNXR70083.

Genes: 1169364.3.4671_5.peg, 1169364.3.4925_4.peg, 1169364.3.4926_1.peg, 1169364.3.2934_19.peg, 1169364.3.957_7.peg, 1169364.3.1070_6.peg, 1169364.3.1292_14.peg, 1169364.3.3907_13.peg, WGO_RS12925, WP_001538935.1, WP_000808354.1, WGO_RS08600, WGO_RS11690, WGO_RS06560, WGO_RS12375, WGO_RS24325, WP_000846326.1, WGO_RS18810, WGO_RS18550, WP_000079112.1, WGO_RS09475, WGO_RS17960

Subsystem: Pyrimidine synthesis